Pathway: Chloroalkane and chloroalkene degradation - Dehalobacter sp. DCA
KEGG pathway ded00625
Organism: Dehalobacter sp. DCA (Prokaryotes > Bacteria > Clostridia > Dehalobacter)
Derived from the reference map by orthology, which does not show that the pathway is active here.
Class: Metabolism > Xenobiotics biodegradation and metabolism

## Reactions
Chloroacetaldehyde => Chloroacetic acid. Chloroacetaldehyde + NAD+ + H2O <=> Chloroacetic acid + NADH + H+ (R05286, EC 1.2.1.3). Catalysed by aldehyde dehydrogenase (NAD+): DHBDCA_p2394.
Chloroacetic acid => Glycolate. Chloroacetic acid + H2O <=> Glycolate + Hydrochloric acid (R05287, EC 3.8.1.2). Catalysed by 2-haloacid dehalogenase: dehH2 (DHBDCA_p1169).
trans-3-Chloro-2-propene-1-ol => trans-3-Chloroallyl aldehyde. trans-3-Chloro-2-propene-1-ol + NAD+ <=> trans-3-Chloroallyl aldehyde + NADH + H+ (R05233, EC 1.1.1.1). Catalysed by alcohol dehydrogenase: DHBDCA_p2270.
trans-3-Chloroallyl aldehyde => trans-3-Chloroacrylic acid. trans-3-Chloroallyl aldehyde + H2O <=> trans-3-Chloroacrylic acid + 2 H+ (R05237, EC 1.2.1.3). Catalysed by aldehyde dehydrogenase (NAD+): DHBDCA_p2394.
cis-3-Chloro-2-propene-1-ol => cis-3-Chloroallyl aldehyde. cis-3-Chloro-2-propene-1-ol + NAD+ <=> cis-3-Chloroallyl aldehyde + NADH + H+ (R05234, EC 1.1.1.1). Catalysed by alcohol dehydrogenase: DHBDCA_p2270.
cis-3-Chloroallyl aldehyde => cis-3-Chloroacrylic acid. cis-3-Chloroallyl aldehyde + H2O <=> cis-3-Chloroacrylic acid + 2 H+ (R05238, EC 1.2.1.3). Catalysed by aldehyde dehydrogenase (NAD+): DHBDCA_p2394.
Acetylene => Ethylene. Acetylene + Reduced ferredoxin + 2 H+ + ATP + H2O <=> Ethylene + Oxidized ferredoxin + ADP + Orthophosphate (R05496, EC 1.18.6.1). Catalysed by nitrogenase molybdenum-iron protein alpha chain: nifD (DHBDCA_p2005); nitrogenase iron protein NifH: nifH (DHBDCA_p2006); nitrogenase molybdenum-iron protein beta chain: nifK (DHBDCA_p2004).
